# Folate transport and metabolism - Brucella melitensis ATCC 23457
KEGG pathway bmi04981
Organism: Brucella melitensis ATCC 23457 (Prokaryotes > Bacteria > Alphaproteobacteria > Brucella)
Genes are placed on KEGG's reference pathway by orthology. The organism may not use every step.
Class: Organismal Systems > Digestive system

Genes:
- BMEA_A1775: 5,10-methenyltetrahydrofolate synthetase [K01934; EC 6.3.3.2]
- BMEA_A1445: Dihydrofolate reductase type 3 [K00287; EC 1.5.1.3]
- BMEA_A0804: Serine hydroxymethyltransferase [K00600; EC 2.1.2.1]
- thyA (BMEA_A1446): thymidylate synthase [K00560; EC 2.1.1.45]
- metH (BMEA_A0196): methionine synthase [K00548; EC 2.1.1.13]
